Biosynthesis of amino acids - Chelatococcus sp. CO-6
KEGG pathway chel01230
Organism: Chelatococcus sp. CO-6 (Prokaryotes > Bacteria > Alphaproteobacteria > Chelatococcus)
Derived from the reference map by orthology, which does not show that the pathway is active here.
Class: Pathway map

This map presents a modular architecture of the biosynthesis pathways of twenty amino acids, which may be viewed as consisting of the core part and its extensions. The core part is the KEGG module for conversion of three-carbon compounds from glyceraldehyde-3P to pyruvate, together with the pathways around serine and glycine. This KEGG module is the most conserved one in the KEGG MODULE database and is found in almost all the completely sequenced genomes. The extensions are the pathways containing the reaction modules RM001, RM033, RM032, and RM002 for biosynthesis of branched-chain amino acids (left) and basic amino acids (bottom), and the pathways for biosynthesis of histidine and aromatic amino acids (top right). It is interesting to note that the so-called essential amino acids that cannot be synthesized in human and other organisms generally appear in these extensions. Furthermore, the bottom extension of basic amino acids appears to be most divergent containing multiple pathways for lysine biosynthesis and multiple gene sets for arginine biosynthesis.

## Valine/isoleucine biosynthesis, pyruvate => valine / 2-oxobutanoate => isoleucine (module M00019, complete in this genome)
1) Pyruvate => (S)-2-Acetolactate. (S)-2-Acetolactate + CO2 <=> 2 Pyruvate (R00226, EC 2.2.1.6). Catalysed by acetolactate synthase I/II/III large subunit: AL346_01645, AL346_05490, AL346_08075, AL346_21770; acetolactate synthase I/III small subunit: AL346_01635.
2) (S)-2-Acetolactate <=> 3-Hydroxy-3-methyl-2-oxobutanoic acid (R05071, EC 1.1.1.86). Catalysed by ketol-acid reductoisomerase: AL346_01620.
3) 3-Hydroxy-3-methyl-2-oxobutanoic acid => (R)-2,3-Dihydroxy-3-methylbutanoate. (R)-2,3-Dihydroxy-3-methylbutanoate + NADP+ <=> 3-Hydroxy-3-methyl-2-oxobutanoic acid + NADPH + H+ (R04440, EC 1.1.1.86). Catalysed by ketol-acid reductoisomerase: AL346_01620.
* Alternative to steps 2-3: (S)-2-Acetolactate => (R)-2,3-Dihydroxy-3-methylbutanoate. (R)-2,3-Dihydroxy-3-methylbutanoate + NADP+ <=> (S)-2-Acetolactate + NADPH + H+ (R04439, EC 1.1.1.86). Catalysed by ketol-acid reductoisomerase: AL346_01620.
4) (R)-2,3-Dihydroxy-3-methylbutanoate => 3-Methyl-2-oxobutanoic acid. (R)-2,3-Dihydroxy-3-methylbutanoate <=> 3-Methyl-2-oxobutanoic acid + H2O (R04441, EC 4.2.1.9). Catalysed by dihydroxy-acid dehydratase: AL346_11285, AL346_17270.
5) 3-Methyl-2-oxobutanoic acid <=> L-Valine. L-Valine + 2-Oxoglutarate <=> 3-Methyl-2-oxobutanoic acid + L-Glutamate (R01214, EC 2.6.1.42). Catalysed by branched-chain amino acid aminotransferase: AL346_02490, AL346_11955, AL346_17160.
6) New starting compound: 2-Oxobutanoate => (S)-2-Aceto-2-hydroxybutanoate. Pyruvate + 2-Oxobutanoate <=> (S)-2-Aceto-2-hydroxybutanoate + CO2 (R08648, EC 2.2.1.6). Catalysed by acetolactate synthase I/II/III large subunit: AL346_01645, AL346_05490, AL346_08075, AL346_21770; acetolactate synthase I/III small subunit: AL346_01635.
7) (S)-2-Aceto-2-hydroxybutanoate <=> (R)-3-Hydroxy-3-methyl-2-oxopentanoate (R05069, EC 1.1.1.86). Catalysed by ketol-acid reductoisomerase: AL346_01620.
8) (R)-3-Hydroxy-3-methyl-2-oxopentanoate => (R)-2,3-Dihydroxy-3-methylpentanoate. (R)-2,3-Dihydroxy-3-methylpentanoate + NADP+ <=> (R)-3-Hydroxy-3-methyl-2-oxopentanoate + NADPH + H+ (R05068, EC 1.1.1.86). Catalysed by ketol-acid reductoisomerase: AL346_01620.
9) (R)-2,3-Dihydroxy-3-methylpentanoate => (S)-3-Methyl-2-oxopentanoic acid. (R)-2,3-Dihydroxy-3-methylpentanoate <=> (S)-3-Methyl-2-oxopentanoic acid + H2O (R05070, EC 4.2.1.9). Catalysed by dihydroxy-acid dehydratase: AL346_11285, AL346_17270.
10) (S)-3-Methyl-2-oxopentanoic acid <=> L-Isoleucine. L-Isoleucine + 2-Oxoglutarate <=> (S)-3-Methyl-2-oxopentanoic acid + L-Glutamate (R02199, EC 2.6.1.42). Catalysed by branched-chain amino acid aminotransferase: AL346_02490, AL346_11955, AL346_17160.

## Lysine biosynthesis, succinyl-DAP pathway, aspartate => lysine (module M00016, complete in this genome)
1) L-Aspartate => 4-Phospho-L-aspartate. ATP + L-Aspartate <=> ADP + 4-Phospho-L-aspartate (R00480, EC 2.7.2.4). Catalysed by aspartate kinase: AL346_09660.
2) 4-Phospho-L-aspartate => L-Aspartate 4-semialdehyde. L-Aspartate 4-semialdehyde + Orthophosphate + NADP+ <=> 4-Phospho-L-aspartate + NADPH + H+ (R02291, EC 1.2.1.11). Catalysed by aspartate-semialdehyde dehydrogenase: AL346_09805.
3) L-Aspartate 4-semialdehyde => (2S,4S)-4-Hydroxy-2,3,4,5-tetrahydrodipicolinate. L-Aspartate 4-semialdehyde + Pyruvate <=> (2S,4S)-4-Hydroxy-2,3,4,5-tetrahydrodipicolinate + H2O (R10147, EC 4.3.3.7). Catalysed by 4-hydroxy-tetrahydrodipicolinate synthase: AL346_04915, AL346_08605, AL346_11335, AL346_14895, AL346_15915, AL346_15960, AL346_18265, AL346_20680, AL346_21005, AL346_21520, AL346_21680, AL346_23560.
4) (2S,4S)-4-Hydroxy-2,3,4,5-tetrahydrodipicolinate => 2,3,4,5-Tetrahydrodipicolinate. 2,3,4,5-Tetrahydrodipicolinate + NAD+ + H2O <=> (2S,4S)-4-Hydroxy-2,3,4,5-tetrahydrodipicolinate + NADH + H+ (R04198, EC 1.17.1.8). Catalysed by 4-hydroxy-tetrahydrodipicolinate reductase: AL346_02365, AL346_06655. Alternatively: 2,3,4,5-Tetrahydrodipicolinate + NADP+ + H2O <=> (2S,4S)-4-Hydroxy-2,3,4,5-tetrahydrodipicolinate + NADPH + H+ (R04199, EC 1.17.1.8). Catalysed by 4-hydroxy-tetrahydrodipicolinate reductase: AL346_02365, AL346_06655.
5) 2,3,4,5-Tetrahydrodipicolinate => N-Succinyl-2-L-amino-6-oxoheptanedioate. Succinyl-CoA + 2,3,4,5-Tetrahydrodipicolinate + H2O <=> CoA + N-Succinyl-2-L-amino-6-oxoheptanedioate (R04365, EC 2.3.1.117). Catalysed by 2,3,4,5-tetrahydropyridine-2,6-dicarboxylate N-succinyltransferase: AL346_05905.
6) N-Succinyl-2-L-amino-6-oxoheptanedioate => N-Succinyl-LL-2,6-diaminoheptanedioate. N-Succinyl-LL-2,6-diaminoheptanedioate + 2-Oxoglutarate <=> N-Succinyl-2-L-amino-6-oxoheptanedioate + L-Glutamate (R04475, EC 2.6.1.17). Catalysed by acetylornithine/N-succinyldiaminopimelate aminotransferase: AL346_09315; N-succinyldiaminopimelate aminotransferase: AL346_03645.
7) N-Succinyl-LL-2,6-diaminoheptanedioate => LL-2,6-Diaminoheptanedioate. N-Succinyl-LL-2,6-diaminoheptanedioate + H2O <=> Succinate + LL-2,6-Diaminoheptanedioate (R02734, EC 3.5.1.18). Catalysed by succinyl-diaminopimelate desuccinylase: AL346_05910, AL346_20330.
8) LL-2,6-Diaminoheptanedioate <=> meso-2,6-Diaminoheptanedioate (R02735, EC 5.1.1.7). Catalysed by diaminopimelate epimerase: AL346_11690.
9) meso-2,6-Diaminoheptanedioate => L-Lysine. meso-2,6-Diaminoheptanedioate <=> L-Lysine + CO2 (R00451, EC 4.1.1.20). Catalysed by diaminopimelate decarboxylase: AL346_12105.

## Methionine biosynthesis, aspartate => homoserine => methionine (module M00017, complete in this genome)
1) L-Aspartate => 4-Phospho-L-aspartate. Reaction R00480 (AL346_09660), as in step 1 of module M00016.
2) 4-Phospho-L-aspartate => L-Aspartate 4-semialdehyde. Reaction R02291 (AL346_09805), as in step 2 of module M00016.
3) L-Aspartate 4-semialdehyde => L-Homoserine. L-Homoserine + NAD+ <=> L-Aspartate 4-semialdehyde + NADH + H+ (R01773, EC 1.1.1.3). Catalysed by homoserine dehydrogenase: AL346_00320, AL346_05515. Alternatively: L-Homoserine + NADP+ <=> L-Aspartate 4-semialdehyde + NADPH + H+ (R01775, EC 1.1.1.3). Catalysed by homoserine dehydrogenase: AL346_00320, AL346_05515.
4) L-Homoserine => O-Succinyl-L-homoserine. Succinyl-CoA + L-Homoserine <=> CoA + O-Succinyl-L-homoserine (R01777, EC 2.3.1.46). Catalysed by homoserine O-acetyltransferase/O-succinyltransferase: metX (AL346_09775).
5) O-Succinyl-L-homoserine => L-Cystathionine. O-Succinyl-L-homoserine + L-Cysteine <=> L-Cystathionine + Succinate (R03260, EC 2.5.1.48). Catalysed by cystathionine gamma-synthase: AL346_09710.
6) From the product of step 3: L-Homoserine => O-Phospho-L-homoserine. ATP + L-Homoserine <=> ADP + O-Phospho-L-homoserine (R01771, EC 2.7.1.39). Catalysed by homoserine kinase type II: AL346_12965.
7) O-Phospho-L-homoserine => L-Cystathionine. Reaction R13363. No gene is listed for this step.
8) L-Cystathionine => L-Homocysteine. L-Cystathionine + H2O <=> L-Homocysteine + Ammonia + Pyruvate (R01286, EC 4.4.1.13). Catalysed by cysteine-S-conjugate beta-lyase: AL346_05410, AL346_20410, AL346_23795.
9) L-Homocysteine => L-Methionine. 5-Methyltetrahydrofolate + L-Homocysteine <=> Tetrahydrofolate + L-Methionine (R00946, EC 2.1.1.13). Catalysed by 5-methyltetrahydrofolate--homocysteine methyltransferase: AL346_01915.

## Glycolysis, core module involving three-carbon compounds (module M00002, complete in this genome)
1) Glycerone phosphate <=> D-Glyceraldehyde 3-phosphate. D-Glyceraldehyde 3-phosphate <=> Glycerone phosphate (R01015, EC 5.3.1.1). Catalysed by triosephosphate isomerase (TIM): AL346_17850.
2) D-Glyceraldehyde 3-phosphate <=> 3-Phospho-D-glyceroyl phosphate. D-Glyceraldehyde 3-phosphate + Orthophosphate + NAD+ <=> 3-Phospho-D-glyceroyl phosphate + NADH + H+ (R01061, EC 1.2.1.12, 1.2.1.59). Catalysed by glyceraldehyde 3-phosphate dehydrogenase (phosphorylating): gapA (AL346_03095); glyceraldehyde-3-phosphate dehydrogenase (NAD(P)+) (phosphorylating): AL346_10520. Alternatively: D-Glyceraldehyde 3-phosphate + Orthophosphate + NADP+ <=> 3-Phospho-D-glyceroyl phosphate + NADPH + H+ (R01063, EC 1.2.1.59). Catalysed by glyceraldehyde-3-phosphate dehydrogenase (NAD(P)+) (phosphorylating): AL346_10520.
3) 3-Phospho-D-glyceroyl phosphate <=> 3-Phospho-D-glycerate. ATP + 3-Phospho-D-glycerate <=> ADP + 3-Phospho-D-glyceroyl phosphate (R01512, EC 2.7.2.3). Catalysed by phosphoglycerate kinase: pgk (AL346_03105).
4) 3-Phospho-D-glycerate <=> 2-Phospho-D-glycerate. 2-Phospho-D-glycerate <=> 3-Phospho-D-glycerate (R01518, EC 5.4.2.11). Catalysed by 2,3-bisphosphoglycerate-dependent phosphoglycerate mutase: AL346_06660.
5) 2-Phospho-D-glycerate <=> Phosphoenolpyruvate. 2-Phospho-D-glycerate <=> Phosphoenolpyruvate + H2O (R00658, EC 4.2.1.11). Catalysed by enolase 1/2/3: eno (AL346_17900).
6) Phosphoenolpyruvate => Pyruvate. ATP + Pyruvate <=> ADP + Phosphoenolpyruvate (R00200, EC 2.7.1.40). Catalysed by pyruvate kinase: AL346_03295.

## Tryptophan biosynthesis, chorismate => tryptophan (module M00023, complete in this genome)
1) Chorismate => Anthranilate. Chorismate + Ammonia <=> Anthranilate + Pyruvate + H2O (R00985, EC 4.1.3.27). Catalysed by anthranilate synthase component I: AL346_17840; anthranilate synthase component II: AL346_17835. Alternatively: Chorismate + L-Glutamine <=> Anthranilate + Pyruvate + L-Glutamate (R00986, EC 4.1.3.27). Catalysed by anthranilate synthase component I: AL346_17840; anthranilate synthase component II: AL346_17835.
2) Anthranilate => N-(5-Phospho-D-ribosyl)anthranilate. N-(5-Phospho-D-ribosyl)anthranilate + Diphosphate <=> Anthranilate + 5-Phospho-alpha-D-ribose 1-diphosphate (R01073, EC 2.4.2.18). Catalysed by anthranilate phosphoribosyltransferase: AL346_17830.
3) N-(5-Phospho-D-ribosyl)anthranilate <=> 1-(2-Carboxyphenylamino)-1-deoxy-D-ribulose 5-phosphate (R03509, EC 5.3.1.24). Catalysed by phosphoribosylanthranilate isomerase: AL346_07850.
4) 1-(2-Carboxyphenylamino)-1-deoxy-D-ribulose 5-phosphate => Indoleglycerol phosphate. 1-(2-Carboxyphenylamino)-1-deoxy-D-ribulose 5-phosphate <=> Indoleglycerol phosphate + CO2 + H2O (R03508, EC 4.1.1.48). Catalysed by indole-3-glycerol phosphate synthase: AL346_17825.
5) Indoleglycerol phosphate => L-Tryptophan. L-Serine + Indoleglycerol phosphate <=> L-Tryptophan + D-Glyceraldehyde 3-phosphate + H2O (R02722, EC 4.2.1.20). Catalysed by tryptophan synthase alpha chain: trpA (AL346_07860); tryptophan synthase beta chain: AL346_07855.

## Ornithine biosynthesis, glutamate => ornithine (module M00028, complete in this genome)
1) L-Glutamate => N-Acetyl-L-glutamate. Acetyl-CoA + L-Glutamate <=> CoA + N-Acetyl-L-glutamate (R00259, EC 2.3.1.1). Catalysed by glutamate N-acetyltransferase / amino-acid N-acetyltransferase: AL346_07490.
2) N-Acetyl-L-glutamate => N-Acetyl-L-glutamate 5-phosphate. ATP + N-Acetyl-L-glutamate <=> ADP + N-Acetyl-L-glutamate 5-phosphate (R02649, EC 2.7.2.8). Catalysed by acetylglutamate kinase: AL346_08270.
3) N-Acetyl-L-glutamate 5-phosphate => N-Acetyl-L-glutamate 5-semialdehyde. N-Acetyl-L-glutamate 5-semialdehyde + Orthophosphate + NADP+ <=> N-Acetyl-L-glutamate 5-phosphate + NADPH + H+ (R03443, EC 1.2.1.38). Catalysed by N-acetyl-gamma-glutamyl-phosphate reductase: AL346_00350.
4) N-Acetyl-L-glutamate 5-semialdehyde => N-Acetylornithine. N-Acetylornithine + 2-Oxoglutarate <=> N-Acetyl-L-glutamate 5-semialdehyde + L-Glutamate (R02283, EC 2.6.1.11). Catalysed by acetylornithine/N-succinyldiaminopimelate aminotransferase: AL346_09315.
5) N-Acetylornithine => L-Ornithine. N-Acetylornithine + H2O <=> Acetate + L-Ornithine (R00669, EC 3.5.1.16). Catalysed by acetylornithine deacetylase: AL346_09335, AL346_17040. Alternatively: N-Acetylornithine + L-Glutamate <=> L-Ornithine + N-Acetyl-L-glutamate (R02282, EC 2.3.1.35). Catalysed by glutamate N-acetyltransferase / amino-acid N-acetyltransferase: AL346_07490.

## Pentose phosphate pathway, non-oxidative phase, fructose-6P => ribose-5P (module M00007, complete in this genome)
1) D-Fructose 6-phosphate + D-Glyceraldehyde 3-phosphate <=> D-Erythrose 4-phosphate + D-Xylulose 5-phosphate (R01067, EC 2.2.1.1). Catalysed by transketolase: AL346_03090.
2) D-Erythrose 4-phosphate + D-Fructose 6-phosphate <=> Sedoheptulose 7-phosphate + D-Glyceraldehyde 3-phosphate. Sedoheptulose 7-phosphate + D-Glyceraldehyde 3-phosphate <=> D-Erythrose 4-phosphate + D-Fructose 6-phosphate (R08575, EC 2.2.1.2). Catalysed by transaldolase: AL346_08065.
3) Sedoheptulose 7-phosphate + D-Glyceraldehyde 3-phosphate <=> D-Ribose 5-phosphate + D-Xylulose 5-phosphate (R01641, EC 2.2.1.1). Catalysed by transketolase: AL346_03090.
4) D-Xylulose 5-phosphate <=> D-Ribulose 5-phosphate. D-Ribulose 5-phosphate <=> D-Xylulose 5-phosphate (R01529, EC 5.1.3.1). Catalysed by ribulose-phosphate 3-epimerase: AL346_01110.
5) D-Ribulose 5-phosphate <=> D-Ribose 5-phosphate. D-Ribose 5-phosphate <=> D-Ribulose 5-phosphate (R01056, EC 5.3.1.6). Catalysed by ribose 5-phosphate isomerase A: AL346_14400.

## Serine biosynthesis, glycerate-3P => serine (module M00020, complete in this genome)
1) 3-Phospho-D-glycerate <=> 3-Phosphonooxypyruvate. 3-Phospho-D-glycerate + NAD+ <=> 3-Phosphonooxypyruvate + NADH + H+ (R01513, EC 1.1.1.95). Catalysed by D-3-phosphoglycerate dehydrogenase / 2-oxoglutarate reductase: AL346_02955, AL346_23555.
2) 3-Phosphonooxypyruvate <=> O-Phospho-L-serine. O-Phospho-L-serine + 2-Oxoglutarate <=> 3-Phosphonooxypyruvate + L-Glutamate (R04173, EC 2.6.1.52). Catalysed by phosphoserine aminotransferase: AL346_02960.
3) O-Phospho-L-serine => L-Serine. O-Phospho-L-serine + H2O <=> L-Serine + Orthophosphate (R00582, EC 3.1.3.3). Catalysed by phosphoserine phosphatase: AL346_01655.

## Citrate cycle, first carbon oxidation, oxaloacetate => 2-oxoglutarate (module M00010, complete in this genome)
1) Oxaloacetate + Acetyl-CoA => Citrate. Citrate + CoA <=> Acetyl-CoA + H2O + Oxaloacetate (R00351, EC 2.3.3.1). Catalysed by citrate synthase: gltA (AL346_17795), AL346_20535, AL346_24425.
2) Citrate => Isocitrate. Citrate <=> cis-Aconitate + H2O (R01325, EC 4.2.1.3). Catalysed by aconitate hydratase A / 2-methylisocitrate dehydratase: AL346_09205. Then: Isocitrate <=> cis-Aconitate + H2O (R01900, EC 4.2.1.3). Catalysed by aconitate hydratase A / 2-methylisocitrate dehydratase: AL346_09205. Alternatively: Citrate <=> Isocitrate (R01324, EC 4.2.1.3). Catalysed by aconitate hydratase A / 2-methylisocitrate dehydratase: AL346_09205.
3) Isocitrate => 2-Oxoglutarate. Isocitrate + NADP+ <=> Oxalosuccinate + NADPH + H+ (R01899, EC 1.1.1.42). Catalysed by isocitrate dehydrogenase: AL346_01145. Then: Oxalosuccinate <=> 2-Oxoglutarate + CO2 (R00268, EC 1.1.1.42). Catalysed by isocitrate dehydrogenase: AL346_01145. Alternatively: Isocitrate + NADP+ <=> 2-Oxoglutarate + CO2 + NADPH + H+ (R00267, EC 1.1.1.42). Catalysed by isocitrate dehydrogenase: AL346_01145.

## Proline biosynthesis, glutamate => proline (module M00015, complete in this genome)
1) L-Glutamate => L-Glutamyl 5-phosphate. ATP + L-Glutamate <=> ADP + L-Glutamyl 5-phosphate (R00239, EC 2.7.2.11). Catalysed by glutamate 5-kinase: AL346_11795.
2) L-Glutamyl 5-phosphate => L-Glutamate 5-semialdehyde. L-Glutamate 5-semialdehyde + Orthophosphate + NADP+ <=> L-Glutamyl 5-phosphate + NADPH + H+ (R03313, EC 1.2.1.41). Catalysed by glutamate-5-semialdehyde dehydrogenase: proA (AL346_11790).
3) L-Glutamate 5-semialdehyde => (S)-1-Pyrroline-5-carboxylate. L-Glutamate 5-semialdehyde <=> (S)-1-Pyrroline-5-carboxylate + H2O (R03314). Non-enzymatic.
4) (S)-1-Pyrroline-5-carboxylate => L-Proline. L-Proline + NADP+ <=> (S)-1-Pyrroline-5-carboxylate + NADPH + H+ (R01251, EC 1.5.1.2). Catalysed by pyrroline-5-carboxylate reductase: AL346_02460.

## Arginine biosynthesis, ornithine => arginine (module M00844, complete in this genome)
1) Carbamoyl phosphate + L-Ornithine => L-Citrulline. Carbamoyl phosphate + L-Ornithine <=> Orthophosphate + L-Citrulline (R01398, EC 2.1.3.3). Catalysed by ornithine carbamoyltransferase: AL346_09320.
2) L-Citrulline + L-Aspartate => N-(L-Arginino)succinate. ATP + L-Citrulline + L-Aspartate <=> AMP + Diphosphate + N-(L-Arginino)succinate (R01954, EC 6.3.4.5). Catalysed by argininosuccinate synthase: AL346_05890.
3) N-(L-Arginino)succinate => L-Arginine + Fumarate. N-(L-Arginino)succinate <=> Fumarate + L-Arginine (R01086, EC 4.3.2.1). Catalysed by argininosuccinate lyase: AL346_07330, AL346_22185.

## Cysteine biosynthesis, serine => cysteine (module M00021, complete in this genome)
1) L-Serine => O-Acetyl-L-serine. L-Serine + Acetyl-CoA <=> O-Acetyl-L-serine + CoA (R00586, EC 2.3.1.30). Catalysed by serine O-acetyltransferase: AL346_00850.
2) O-Acetyl-L-serine + Hydrogen sulfide => L-Cysteine. O-Acetyl-L-serine + Hydrogen sulfide <=> L-Cysteine + Acetate (R00897, EC 2.5.1.47). Catalysed by cysteine synthase: AL346_01430, AL346_07355, AL346_11970, AL346_18105.

## Histidine biosynthesis, PRPP => histidine (module M00026, partly present)
1) 5-Phospho-alpha-D-ribose 1-diphosphate => 1-(5-Phospho-D-ribosyl)-ATP. 1-(5-Phospho-D-ribosyl)-ATP + Diphosphate <=> ATP + 5-Phospho-alpha-D-ribose 1-diphosphate (R01071, EC 2.4.2.17). Catalysed by ATP phosphoribosyltransferase regulatory subunit: AL346_12815.
2) 1-(5-Phospho-D-ribosyl)-ATP => Phosphoribosyl-AMP. 1-(5-Phospho-D-ribosyl)-ATP + H2O <=> Phosphoribosyl-AMP + Diphosphate (R04035, EC 3.6.1.31). Catalysed by phosphoribosyl-ATP pyrophosphohydrolase: AL346_07705.
3) Phosphoribosyl-AMP => 5-(5-Phospho-D-ribosylaminoformimino)-1-(5-phosphoribosyl)-imidazole-4-carboxamide. Phosphoribosyl-AMP + H2O <=> 5-(5-Phospho-D-ribosylaminoformimino)-1-(5-phosphoribosyl)-imidazole-4-carboxamide (R04037, EC 3.5.4.19). Catalysed by phosphoribosyl-AMP cyclohydrolase: AL346_00790.
4) 5-(5-Phospho-D-ribosylaminoformimino)-1-(5-phosphoribosyl)-imidazole-4-carboxamide <=> N-(5'-Phospho-D-1'-ribulosylformimino)-5-amino-1-(5''-phospho-D-ribosyl)-4-imidazolecarboxamide (R04640, EC 5.3.1.16). Catalysed by phosphoribosylformimino-5-aminoimidazole carboxamide ribotide isomerase: AL346_07715.
5) N-(5'-Phospho-D-1'-ribulosylformimino)-5-amino-1-(5''-phospho-D-ribosyl)-4-imidazolecarboxamide => D-erythro-1-(Imidazol-4-yl)glycerol 3-phosphate. N-(5'-Phospho-D-1'-ribulosylformimino)-5-amino-1-(5''-phospho-D-ribosyl)-4-imidazolecarboxamide + L-Glutamine <=> D-erythro-1-(Imidazol-4-yl)glycerol 3-phosphate + 1-(5'-Phosphoribosyl)-5-amino-4-imidazolecarboxamide + L-Glutamate (R04558, EC 4.3.2.10). Catalysed by imidazole glycerol-phosphate synthase subunit HisF: AL346_07710; imidazole glycerol-phosphate synthase subunit HisH: AL346_07720.
6) D-erythro-1-(Imidazol-4-yl)glycerol 3-phosphate => 3-(Imidazol-4-yl)-2-oxopropyl phosphate. D-erythro-1-(Imidazol-4-yl)glycerol 3-phosphate <=> 3-(Imidazol-4-yl)-2-oxopropyl phosphate + H2O (R03457, EC 4.2.1.19). Catalysed by imidazoleglycerol-phosphate dehydratase: AL346_07730.
7) 3-(Imidazol-4-yl)-2-oxopropyl phosphate => L-Histidinol phosphate. L-Histidinol phosphate + 2-Oxoglutarate <=> 3-(Imidazol-4-yl)-2-oxopropyl phosphate + L-Glutamate (R03243, EC 2.6.1.9). Catalysed by histidinol-phosphate aminotransferase: AL346_09765.
8) L-Histidinol phosphate => L-Histidinol. L-Histidinol phosphate + H2O <=> L-Histidinol + Orthophosphate (R03013, EC 3.1.3.15). Catalysed by histidinol-phosphatase: AL346_03330.
9) L-Histidinol => L-Histidinal. L-Histidinol + NAD+ <=> L-Histidinal + NADH + H+ (R03012, EC 1.1.1.23). Catalysed by histidinol dehydrogenase: AL346_11550.
10) L-Histidinal => L-Histidine. L-Histidinal + H2O + NAD+ <=> L-Histidine + NADH + H+ (R01163, EC 1.1.1.23). Catalysed by histidinol dehydrogenase: AL346_11550.

## Shikimate pathway, phosphoenolpyruvate + erythrose-4P => chorismate (module M00022, partly present)
1) Phosphoenolpyruvate + D-Erythrose 4-phosphate => 2-Dehydro-3-deoxy-D-arabino-heptonate 7-phosphate. Phosphoenolpyruvate + D-Erythrose 4-phosphate + H2O <=> 2-Dehydro-3-deoxy-D-arabino-heptonate 7-phosphate + Orthophosphate (R01826, EC 2.5.1.54). Catalysed by 3-deoxy-7-phosphoheptulonate synthase: AL346_14450.
2) 2-Dehydro-3-deoxy-D-arabino-heptonate 7-phosphate => 3-Dehydroquinate. Reaction R03083. No gene is listed for this step.
3) 3-Dehydroquinate => 3-Dehydroshikimate. 3-Dehydroquinate <=> 3-Dehydroshikimate + H2O (R03084, EC 4.2.1.10). Catalysed by 3-dehydroquinate dehydratase II: AL346_17365, AL346_23295.
4) 3-Dehydroshikimate => Shikimate. Shikimate + NADP+ <=> 3-Dehydroshikimate + NADPH + H+ (R02413, EC 1.1.1.25). Catalysed by shikimate dehydrogenase: AL346_07655.
5) Shikimate => Shikimate 3-phosphate. ATP + Shikimate <=> ADP + Shikimate 3-phosphate (R02412, EC 2.7.1.71). Catalysed by shikimate kinase: AL346_09595.
6) Shikimate 3-phosphate => 5-O-(1-Carboxyvinyl)-3-phosphoshikimate. Phosphoenolpyruvate + Shikimate 3-phosphate <=> Orthophosphate + 5-O-(1-Carboxyvinyl)-3-phosphoshikimate (R03460, EC 2.5.1.19). Catalysed by 3-phosphoshikimate 1-carboxyvinyltransferase: AL346_06515.
7) 5-O-(1-Carboxyvinyl)-3-phosphoshikimate => Chorismate. 5-O-(1-Carboxyvinyl)-3-phosphoshikimate <=> Chorismate + Orthophosphate (R01714, EC 4.2.3.5). Catalysed by chorismate synthase: AL346_13510.

## Formaldehyde assimilation, ribulose monophosphate pathway (module M00345, partly present)
1) D-Ribulose 5-phosphate + Formaldehyde <=> D-arabino-Hex-3-ulose 6-phosphate. Reaction R05338. No gene is listed for this step.
2) D-arabino-Hex-3-ulose 6-phosphate <=> D-Fructose 6-phosphate (R05339, EC 5.3.1.27). Catalysed by 6-phospho-3-hexuloisomerase: AL346_04430.
3) D-Fructose 6-phosphate <=> D-Fructose 1,6-bisphosphate. ATP + D-Fructose 6-phosphate <=> ADP + D-Fructose 1,6-bisphosphate (R00756, EC 2.7.1.11). Catalysed by 6-phosphofructokinase 2: AL346_17705.
4) D-Fructose 1,6-bisphosphate <=> D-Glyceraldehyde 3-phosphate. D-Fructose 1,6-bisphosphate <=> Glycerone phosphate + D-Glyceraldehyde 3-phosphate (R01068, EC 4.1.2.13). Catalysed by fructose-bisphosphate aldolase, class II: AL346_03110, AL346_22220.

## Isoleucine biosynthesis, pyruvate => 2-oxobutanoate (module M00535, partly present)
1) Pyruvate => (R)-2-Methylmalate. Reaction R07399. No gene is listed for this step.
2) (R)-2-Methylmalate => 2-Methylmaleate. (R)-2-Methylmalate <=> 2-Methylmaleate + H2O (R03896, EC 4.2.1.35). Catalysed by 3-isopropylmalate/(R)-2-methylmalate dehydratase large subunit: AL346_09860; 3-isopropylmalate/(R)-2-methylmalate dehydratase small subunit: AL346_09840.
3) 2-Methylmaleate => D-erythro-3-Methylmalate. 2-Methylmaleate + H2O <=> D-erythro-3-Methylmalate (R03898, EC 4.2.1.35). Catalysed by 3-isopropylmalate/(R)-2-methylmalate dehydratase large subunit: AL346_09860; 3-isopropylmalate/(R)-2-methylmalate dehydratase small subunit: AL346_09840.
4) D-erythro-3-Methylmalate => 2-Oxobutanoate. 2-Oxobutanoate + CO2 + NADH + H+ <=> D-erythro-3-Methylmalate + NAD+ (R00994, EC 1.1.1.85). Catalysed by 3-isopropylmalate dehydrogenase: AL346_05095, AL346_09820.

## Further reactions
* N-Acetyl-L-citrulline => L-Citrulline. N-Acetyl-L-citrulline + H2O <=> Acetate + L-Citrulline (R09107, EC 3.5.1.16). Catalysed by acetylornithine deacetylase: AL346_09335, AL346_17040.
* L-Threonine => 2-Oxobutanoate. L-Threonine <=> 2-Oxobutanoate + Ammonia (R00996, EC 4.3.1.19). Catalysed by threonine dehydratase: AL346_09795, AL346_12320, AL346_16560, eutB (AL346_21840), AL346_23490.
* L-Methionine => S-Adenosyl-L-methionine. Orthophosphate + Diphosphate + S-Adenosyl-L-methionine <=> ATP + L-Methionine + H2O (R00177, EC 2.5.1.6). Catalysed by S-adenosylmethionine synthetase: AL346_07820.
* S-Adenosyl-L-homocysteine => S-Ribosyl-L-homocysteine. S-Adenosyl-L-homocysteine + H2O <=> S-Ribosyl-L-homocysteine + Adenine (R00194, EC 3.2.2.9). Catalysed by adenosylhomocysteine nucleosidase: AL346_15180.
* L-Arginine => L-Ornithine + Urea. L-Arginine + H2O <=> L-Ornithine + Urea (R00551, EC 3.5.3.1). Catalysed by arginase: AL346_12585.
* O-Phospho-L-homoserine => L-Threonine. O-Phospho-L-homoserine + H2O <=> L-Threonine + Orthophosphate (R01466, EC 4.2.3.1). Catalysed by threonine synthase: AL346_13115, AL346_15230.
* Prephenate => Phenylpyruvate. Prephenate <=> Phenylpyruvate + H2O + CO2 (R01373, EC 4.2.1.51). Catalysed by prephenate dehydratase: AL346_06035.
* Phenylpyruvate => L-Phenylalanine. L-Phenylalanine + 2-Oxoglutarate <=> Phenylpyruvate + L-Glutamate (R00694, EC 2.6.1.1, 2.6.1.9). Catalysed by aspartate aminotransferase: AL346_02275; histidinol-phosphate aminotransferase: AL346_09765.
* Prephenate => 3-(4-Hydroxyphenyl)pyruvate. Prephenate + NAD+ <=> 3-(4-Hydroxyphenyl)pyruvate + CO2 + NADH + H+ (R01728, EC 1.3.1.12). Catalysed by cyclohexadieny/prephenate dehydrogenase: AL346_09760.
* 3-(4-Hydroxyphenyl)pyruvate => L-Tyrosine. L-Tyrosine + 2-Oxoglutarate <=> 3-(4-Hydroxyphenyl)pyruvate + L-Glutamate (R00734, EC 2.6.1.1, 2.6.1.9). Catalysed by aspartate aminotransferase: AL346_02275; histidinol-phosphate aminotransferase: AL346_09765.
* L-Arogenate => L-Tyrosine. L-Arogenate + NAD+ <=> L-Tyrosine + CO2 + NADH + H+ (R00732, EC 1.3.1.43). Catalysed by cyclohexadieny/prephenate dehydrogenase: AL346_09760.
* L-Arogenate => L-Phenylalanine. L-Arogenate <=> L-Phenylalanine + H2O + CO2 (R00691, EC 4.2.1.51). Catalysed by prephenate dehydratase: AL346_06035.
* D-Ribose 5-phosphate => 5-Phospho-alpha-D-ribose 1-diphosphate. ATP + D-Ribose 5-phosphate <=> AMP + 5-Phospho-alpha-D-ribose 1-diphosphate (R01049, EC 2.7.6.1). Catalysed by ribose-phosphate pyrophosphokinase: AL346_02525, AL346_10600, AL346_17675.
* Pyruvate => Oxaloacetate. ATP + Pyruvate + HCO3- <=> ADP + Orthophosphate + Oxaloacetate (R00344, EC 6.4.1.1). Catalysed by pyruvate carboxylase: AL346_14810.
* 3-Methyl-2-oxobutanoic acid => alpha-Isopropylmalate. alpha-Isopropylmalate + CoA <=> Acetyl-CoA + 3-Methyl-2-oxobutanoic acid + H2O (R01213, EC 2.3.3.13). Catalysed by 2-isopropylmalate synthase: AL346_01560, AL346_14535.
* alpha-Isopropylmalate => (2R,3S)-3-Isopropylmalate. (2R,3S)-3-Isopropylmalate <=> alpha-Isopropylmalate (R10170, EC 4.2.1.33). Catalysed by 3-isopropylmalate/(R)-2-methylmalate dehydratase large subunit: AL346_09860; 3-isopropylmalate/(R)-2-methylmalate dehydratase small subunit: AL346_09840.
* (2R,3S)-3-Isopropylmalate => 4-Methyl-2-oxopentanoate. (2R,3S)-3-Isopropylmalate + NAD+ <=> 4-Methyl-2-oxopentanoate + CO2 + NADH + H+ (R10052, EC 1.1.1.85). Catalysed by 3-isopropylmalate dehydrogenase: AL346_05095, AL346_09820.
* L-Aspartate <=> Oxaloacetate. L-Aspartate + 2-Oxoglutarate <=> Oxaloacetate + L-Glutamate (R00355, EC 2.6.1.1). Catalysed by aspartate aminotransferase: AL346_02275.
* L-Aspartate => L-Asparagine. ATP + L-Aspartate + L-Glutamine + H2O <=> AMP + Diphosphate + L-Asparagine + L-Glutamate (R00578, EC 6.3.5.4). Catalysed by asparagine synthase (glutamine-hydrolysing): AL346_02010.
* L-Glutamate => L-Glutamine. ATP + L-Glutamate + Ammonia <=> ADP + Orthophosphate + L-Glutamine (R00253, EC 6.3.1.2). Catalysed by glutamine synthetase: AL346_15085, glnA (AL346_17485).
* L-Glutamine => L-Glutamate. 2 L-Glutamate + NADP+ <=> L-Glutamine + 2-Oxoglutarate + NADPH + H+ (R00114, EC 1.4.1.13). Catalysed by glutamate synthase (NADPH) large chain: AL346_03355; glutamate synthase (NADPH) small chain: gltD (AL346_03360).
* L-Threonine <=> Glycine. L-Threonine <=> Glycine + Acetaldehyde (R00751, EC 4.1.2.48). Catalysed by threonine aldolase: AL346_03350.
* Glycine <=> L-Serine. 5,10-Methylenetetrahydrofolate + Glycine + H2O <=> Tetrahydrofolate + L-Serine (R00945, EC 2.1.2.1). Catalysed by glycine hydroxymethyltransferase: glyA (AL346_16595).
* L-Serine => Pyruvate. L-Serine <=> Pyruvate + Ammonia (R00220, EC 4.3.1.19). Catalysed by threonine dehydratase: AL346_09795, AL346_12320, AL346_16560, eutB, AL346_23490.
* (S)-1-Pyrroline-5-carboxylate => L-Proline. L-Proline + NAD+ <=> (S)-1-Pyrroline-5-carboxylate + NADH + H+ (R01248, EC 1.5.1.2). Catalysed by pyrroline-5-carboxylate reductase: AL346_02460.
* O-Phospho-L-serine => L-Cysteine. O-Phospho-L-serine + Hydrogen sulfide <=> L-Cysteine + Orthophosphate (R07274, EC 2.5.1.47). Catalysed by cysteine synthase: AL346_01430, AL346_07355, AL346_11970, AL346_18105.
* L-Phenylalanine => L-Tyrosine. Tetrahydrobiopterin + L-Phenylalanine + Oxygen <=> Dihydrobiopterin + L-Tyrosine + H2O (R01795, EC 1.14.16.1). Catalysed by phenylalanine-4-hydroxylase: AL346_16480.
* L-Histidinol => L-Histidine. L-Histidinol + 2 NAD+ + H2O <=> L-Histidine + 2 NADH + 2 H+ (R01158, EC 1.1.1.23). Catalysed by histidinol dehydrogenase: AL346_11550.
* L-Leucine <=> 4-Methyl-2-oxopentanoate. L-Leucine + 2-Oxoglutarate <=> 4-Methyl-2-oxopentanoate + L-Glutamate (R01090, EC 2.6.1.42). Catalysed by branched-chain amino acid aminotransferase: AL346_02490, AL346_11955, AL346_17160.

## Modules complete in this genome
* Valine/isoleucine biosynthesis, pyruvate => valine / 2-oxobutanoate => isoleucine (M00019)
* Serine biosynthesis, glycerate-3P => serine (M00020)
* Cysteine biosynthesis, serine => cysteine (M00021)
* Tryptophan biosynthesis, chorismate => tryptophan (M00023)
* Ornithine biosynthesis, glutamate => ornithine (M00028)
* Citrate cycle, first carbon oxidation, oxaloacetate => 2-oxoglutarate (M00010)
* Glycolysis, core module involving three-carbon compounds (M00002)
* PRPP biosynthesis, ribose-5P => PRPP (M00005)
* Pentose phosphate pathway, non-oxidative phase, fructose-6P => ribose-5P (M00007)
* Proline biosynthesis, glutamate => proline (M00015)
* Lysine biosynthesis, succinyl-DAP pathway, aspartate => lysine (M00016)
* Methionine biosynthesis, aspartate => homoserine => methionine (M00017)
* Threonine biosynthesis, aspartate => homoserine => threonine (M00018)
* Isoleucine biosynthesis, threonine => 2-oxobutanoate => isoleucine (M00570)
* Leucine biosynthesis, 2-oxoisovalerate => 2-oxoisocaproate (M00432)
* Arginine biosynthesis, ornithine => arginine (M00844)
